Metabolic pathways - Vibrio cholerae O1 2012EL-2176 (part 7 of 8)
KEGG pathway vcq01100
Organism: Vibrio cholerae O1 2012EL-2176 (Prokaryotes > Bacteria > other Gammaproteobacteria > Vibrio)
The steps and any description are KEGG's general ones. This genome's genes are matched to them by orthology.

## Further reactions
Biotin <=> Biotinyl-5'-AMP. ATP + Biotin <=> Diphosphate + Biotinyl-5'-AMP (R01074, EC 6.3.4.15). Catalysed by BirA family transcriptional regulator, biotin operon repressor / biotin---[acetyl-CoA-carboxylase] ligase: EN18_18465.
Biotinyl-5'-AMP <=> Holo-[carboxylase]. Biotinyl-5'-AMP + Apo-[carboxylase] <=> AMP + Holo-[carboxylase] (R05145, EC 6.3.4.15). Catalysed by BirA family transcriptional regulator, biotin operon repressor / biotin---[acetyl-CoA-carboxylase] ligase: EN18_18465.
HCO3- <=> CO2. HCO3- + H+ <=> CO2 + H2O (R10092, EC 4.2.1.1). Catalysed by carbonic anhydrase: EN18_19915; carbonic anhydrase: EN18_00095.
Starch <=> Dextrin. Starch <=> Dextrin + Maltose (R02112, EC 3.2.1.1). Catalysed by alpha-amylase: EN18_02600, EN18_04910.
Maltodextrin <=> Maltose. Maltodextrin + H2O <=> Maltose (R11262, EC 3.2.1.1). Catalysed by alpha-amylase: EN18_02600, EN18_04910.
Maltose <=> D-Glucose. Amylose + n D-Glucose <=> n Maltose (R05196, EC 2.4.1.25). Catalysed by 4-alpha-glucanotransferase: EN18_03845.
Tetrahydrobiopterin <=> 4a-Hydroxytetrahydrobiopterin. L-Phenylalanine + Tetrahydrobiopterin + Oxygen <=> L-Tyrosine + 4a-Hydroxytetrahydrobiopterin (R07211, EC 1.14.16.1). Catalysed by phenylalanine-4-hydroxylase: phhA.
4a-Hydroxytetrahydrobiopterin <=> Dihydrobiopterin. 4a-Hydroxytetrahydrobiopterin <=> Dihydrobiopterin + H2O (R04734, EC 4.2.1.96). Catalysed by 4a-hydroxytetrahydrobiopterin dehydratase: EN18_02460.
Tetrahydrobiopterin <=> 7,8-Dihydrobiopterin. Tetrahydrobiopterin + NADP+ <=> 7,8-Dihydrobiopterin + NADPH + H+ (R11765, EC 1.5.1.3). Catalysed by dihydrofolate reductase: EN18_19195.
O-Acetyl-L-serine <=> S-Sulfo-L-cysteine. O-Acetyl-L-serine + Thiosulfate <=> S-Sulfo-L-cysteine + Acetate (R03132, EC 2.5.1.144). Catalysed by S-sulfo-L-cysteine synthase (O-acetyl-L-serine-dependent): EN18_19650.
N-Acetylneuraminate <=> N-Acetyl-D-mannosamine. N-Acetylneuraminate <=> N-Acetyl-D-mannosamine + Pyruvate (R01811, EC 4.1.3.3). Catalysed by N-acetylneuraminate lyase: EN18_12030.
Galactosylceramide <=> GM4. Galactosylceramide + N-Acetylneuraminate <=> GM4 + H2O (R04018, EC 3.2.1.18). Catalysed by sialidase: EN18_12065.
Reduced FMN <=> FMN. Reduced FMN + NADP+ <=> FMN + NADPH + H+ (R05706, EC 1.5.1.38). Catalysed by FMN reductase (NADPH): EN18_06985.
Reduced FMN <=> Prenylated FMNH2. Dimethylallyl phosphate + Reduced FMN <=> Prenylated FMNH2 + Orthophosphate (R11225, EC 2.5.1.129). Catalysed by flavin prenyltransferase: EN18_15750.
Trimethylamine <=> Trimethylamine N-oxide. Trimethylamine + 2 Ferricytochrome c + H2O <=> Trimethylamine N-oxide + 2 Ferrocytochrome c + 2 H+ (R02560, EC 1.7.2.3). Catalysed by trimethylamine-N-oxide reductase (cytochrome c): EN18_11645; trimethylamine-N-oxide reductase (cytochrome c): EN18_12860.
Molybdoenzyme molybdenum cofactor <=> Guanylyl molybdenum cofactor. Molybdoenzyme molybdenum cofactor + GTP <=> Guanylyl molybdenum cofactor + Diphosphate (R11581, EC 2.7.7.77). Catalysed by molybdenum cofactor guanylyltransferase: EN18_10825.
5-Oxoproline <=> L-Glutamate. ATP + 5-Oxoproline + 2 H2O <=> ADP + Orthophosphate + L-Glutamate (R00251, EC 3.5.2.9). Catalysed by 5-oxoprolinase (ATP-hydrolysing) subunit A: EN18_02225; 5-oxoprolinase (ATP-hydrolysing) subunit C: EN18_02235.
Propanoate <=> Propanoyl-CoA. ATP + Propanoate + CoA <=> AMP + Diphosphate + Propanoyl-CoA (R00925, EC 6.2.1.1, 6.2.1.17). Catalysed by acetyl-CoA synthetase: EN18_18355; propionyl-CoA synthetase: prpE (EN18_09970).
Propanoate <=> Propanoyl phosphate. ATP + Propanoate <=> ADP + Propanoyl phosphate (R01353, EC 2.7.2.1). Catalysed by acetate kinase: EN18_04830, EN18_08815.
D-Tagatose 6-phosphate <=> D-Tagatose 1,6-bisphosphate. D-Tagatose 6-phosphate + ATP <=> D-Tagatose 1,6-bisphosphate + ADP (R03236, EC 2.7.1.11). Catalysed by 6-phosphofructokinase 1: EN18_16445.
D-Tagatose 6-phosphate <=> D-Tagatose 1,6-bisphosphate. CTP + D-Tagatose 6-phosphate <=> CDP + D-Tagatose 1,6-bisphosphate (R03237, EC 2.7.1.11). Catalysed by 6-phosphofructokinase 1: EN18_16445.
D-Tagatose 6-phosphate <=> D-Tagatose 1,6-bisphosphate. UTP + D-Tagatose 6-phosphate <=> UDP + D-Tagatose 1,6-bisphosphate (R03238, EC 2.7.1.11). Catalysed by 6-phosphofructokinase 1: EN18_16445.
D-Tagatose 6-phosphate <=> D-Tagatose 1,6-bisphosphate. ITP + D-Tagatose 6-phosphate <=> IDP + D-Tagatose 1,6-bisphosphate (R03239, EC 2.7.1.11). Catalysed by 6-phosphofructokinase 1: EN18_16445.
myo-Inositol 4-phosphate <=> myo-Inositol. myo-Inositol 4-phosphate + H2O <=> myo-Inositol + Orthophosphate (R01186, EC 3.1.3.25). Catalysed by myo-inositol-1(or 4)-monophosphatase: EN18_07110.
Putrescine <=> N-Acetylputrescine. Acetyl-CoA + Putrescine <=> CoA + N-Acetylputrescine (R01154, EC 2.3.1.57). Catalysed by diamine N-acetyltransferase: EN18_03010.
Putrescine <=> Carboxyspermidine. Putrescine + L-Aspartate 4-semialdehyde + NADPH + H+ <=> Carboxyspermidine + H2O + NADP+ (R09079, EC 1.5.1.43). Catalysed by carboxynorspermidine synthase: EN18_11315.
Carboxyspermidine <=> Spermidine. Carboxyspermidine <=> Spermidine + CO2 (R09081, EC 4.1.1.96). Catalysed by carboxynorspermidine decarboxylase: EN18_11310.
3,4-Dihydroxymandelaldehyde <=> 3,4-Dihydroxyphenylethyleneglycol. 3,4-Dihydroxyphenylethyleneglycol + NAD+ <=> 3,4-Dihydroxymandelaldehyde + NADH + H+ (R04880, EC 1.1.1.1). Catalysed by acetaldehyde dehydrogenase / alcohol dehydrogenase: EN18_13265.
L-Glutamate 5-semialdehyde <=> L-Glutamate. L-Glutamate 5-semialdehyde + NAD+ + H2O <=> L-Glutamate + NADH + H+ (R00245, EC 1.2.1.88). Catalysed by RHH-type transcriptional regulator, proline utilization regulon repressor / proline dehydrogenase / delta 1-pyrroline-5-carboxylate dehydrogenase: EN18_03590.
3'-Phosphoadenylyl sulfate <=> Adenylyl sulfate. 3'-Phosphoadenylyl sulfate + H2O <=> Adenylyl sulfate + Orthophosphate (R00508, EC 3.1.3.7). Catalysed by 3'(2'), 5'-bisphosphate nucleotidase: EN18_16610.
Lactose <=> alpha-D-Glucose + D-Galactose. Lactose + H2O <=> alpha-D-Glucose + D-Galactose (R01678, EC 3.2.1.23). Catalysed by beta-galactosidase: lacZ (EN18_14750).
Raffinose <=> Sucrose. Raffinose + H2O <=> D-Galactose + Sucrose (R01103, EC 3.2.1.22). Catalysed by alpha-galactosidase: EN18_11640.
Raffinose <=> Melibiose. Raffinose + H2O <=> Melibiose + D-Fructose (R02410, EC 3.2.1.26). Catalysed by beta-fructofuranosidase: EN18_01665.
Melibiose <=> D-Glucose. Melibiose + H2O <=> D-Galactose + D-Glucose (R01101, EC 3.2.1.22). Catalysed by alpha-galactosidase: EN18_11640.
Stachyose <=> D-Gal alpha 1->6D-Gal alpha 1->6D-Glucose. Stachyose + H2O <=> D-Gal alpha 1->6D-Gal alpha 1->6D-Glucose + D-Fructose (R03635, EC 3.2.1.26). Catalysed by beta-fructofuranosidase: EN18_01665.
D-Gal alpha 1->6D-Gal alpha 1->6D-Glucose <=> D-Galactose. D-Gal alpha 1->6D-Gal alpha 1->6D-Glucose + H2O <=> D-Galactose + Melibiose (R05549, EC 3.2.1.22). Catalysed by alpha-galactosidase: EN18_11640.
Raffinose <=> Stachyose. Stachyose + H2O <=> Raffinose + D-Galactose (R03634, EC 3.2.1.22). Catalysed by alpha-galactosidase: EN18_11640.
sn-Glycerol 3-phosphate <=> Glycerone phosphate. sn-Glycerol 3-phosphate + NAD+ <=> Glycerone phosphate + NADH + H+ (R00842, EC 1.1.1.94). Catalysed by glycerol-3-phosphate dehydrogenase (NAD(P)+): EN18_16270.
sn-Glycerol 3-phosphate <=> Glycerone phosphate. sn-Glycerol 3-phosphate + NADP+ <=> Glycerone phosphate + NADPH + H+ (R00844, EC 1.1.1.94). Catalysed by glycerol-3-phosphate dehydrogenase (NAD(P)+): EN18_16270.
sn-Glycerol 3-phosphate <=> Glycerol. ATP + Glycerol <=> ADP + sn-Glycerol 3-phosphate (R00847, EC 2.7.1.30). Catalysed by glycerol kinase: glpK (EN18_02075).
sn-Glycerol 3-phosphate <=> Glycerone phosphate. sn-Glycerol 3-phosphate + FAD <=> Glycerone phosphate + FADH2 (R00848, EC 1.1.5.3). Catalysed by glycerol-3-phosphate dehydrogenase: glpD (EN18_01675), EN18_02085; glycerol-3-phosphate dehydrogenase subunit B: EN18_02090; glycerol-3-phosphate dehydrogenase subunit C: glpC (EN18_02095).
sn-Glycerol 3-phosphate <=> 1-Acyl-sn-glycerol 3-phosphate. Acyl phosphate + sn-Glycerol 3-phosphate <=> 1-Acyl-sn-glycerol 3-phosphate + Orthophosphate (R12241, EC 2.3.1.275). Catalysed by acyl phosphate:glycerol-3-phosphate acyltransferase: EN18_19585.
1,2-Diacyl-sn-glycerol <=> Phosphatidate. ATP + 1,2-Diacyl-sn-glycerol <=> ADP + Phosphatidate (R02240, EC 2.7.1.107). Catalysed by diacylglycerol kinase (ATP): EN18_01920.
N-Acetyl-D-glucosamine 6-phosphate <=> D-Glucosamine 6-phosphate. N-Acetyl-D-glucosamine 6-phosphate + H2O <=> D-Glucosamine 6-phosphate + Acetate (R02059, EC 3.5.1.25). Catalysed by N-acetylglucosamine-6-phosphate deacetylase: nagA (EN18_08300), EN18_12060.
N-Acetyl-D-glucosamine 6-phosphate <=> N-Acetyl-D-mannosamine 6-phosphate (R02087, EC 5.1.3.9). Catalysed by N-acylglucosamine-6-phosphate 2-epimerase: EN18_12050.
N-Acetyl-D-glucosamine 6-phosphate <=> N-Acetylmuramic acid 6-phosphate. (R)-Lactate + N-Acetyl-D-glucosamine 6-phosphate <=> N-Acetylmuramic acid 6-phosphate + H2O (R08555, EC 4.2.1.126). Catalysed by N-acetylmuramic acid 6-phosphate etherase: murQ (EN18_06855), murQ (EN18_17930).
Lactosylceramide <=> Globotriaosylceramide. H2O + Globotriaosylceramide <=> D-Galactose + Lactosylceramide (R05961, EC 3.2.1.22). Catalysed by alpha-galactosidase: EN18_11640.
Globotriaosylceramide <=> Globoside. H2O + Globoside <=> N-Acetyl-D-galactosamine + Globotriaosylceramide (R05963, EC 3.2.1.52). Catalysed by hexosaminidase: EN18_06015, EN18_14195.
GM3 <=> GM2. GM2 + H2O <=> GM3 + N-Acetyl-D-galactosamine (R06004, EC 3.2.1.52). Catalysed by hexosaminidase: EN18_06015, EN18_14195.
CDP-diacylglycerol <=> Phosphatidylglycerophosphate. CDP-diacylglycerol + sn-Glycerol 3-phosphate <=> CMP + Phosphatidylglycerophosphate (R01801, EC 2.7.8.5). Catalysed by CDP-diacylglycerol---glycerol-3-phosphate 3-phosphatidyltransferase: EN18_09380.
Phosphatidylglycerophosphate <=> Phosphatidylglycerol. Phosphatidylglycerophosphate + H2O <=> Phosphatidylglycerol + Orthophosphate (R02029, EC 3.1.3.27). Catalysed by phosphatidylglycerophosphatase A: EN18_14415; phosphatidylglycerophosphatase B: EN18_03945.
Cardiolipin <=> Phosphatidylglycerol. 2 Phosphatidylglycerol <=> Cardiolipin + Glycerol (R07390, EC 2.7.8.-). Catalysed by cardiolipin synthase A/B: cls (EN18_11540).
D-Glucose 6-phosphate <=> D-Fructose 6-phosphate (R00771, EC 5.3.1.9). Catalysed by glucose-6-phosphate isomerase: pgi.
Lactosylceramide <=> Glucosylceramide. Lactosylceramide + H2O <=> Glucosylceramide + D-Galactose (R03355, EC 3.2.1.23). Catalysed by beta-galactosidase: lacZ.
Lactosylceramide sulfate <=> Gangliotriaosylceramide-II3 sulfate. Gangliotriaosylceramide-II3 sulfate + H2O <=> Lactosylceramide sulfate + N-Acetyl-D-galactosamine (R12963, EC 3.2.1.52). Catalysed by hexosaminidase: EN18_06015, EN18_14195.
Glutathione <=> Cys-Gly. Glutathione + H2O <=> Cys-Gly + L-Glutamate (R00494, EC 3.4.19.13). Catalysed by gamma-glutamyltranspeptidase / glutathione hydrolase: EN18_17875.
Cys-Gly <=> Glycine + L-Cysteine. Cys-Gly + H2O <=> L-Cysteine + Glycine (R00899, EC 3.4.11.1, 3.4.11.2, 3.4.11.23, 3.4.13.-). Catalysed by leucyl aminopeptidase: EN18_15560; aminopeptidase N: pepN (EN18_10670); dipeptidase D: EN18_14485; PepB aminopeptidase: EN18_07160.
Glutathione <=> (5-L-Glutamyl)-L-amino acid. Glutathione + L-Amino acid <=> Cys-Gly + (5-L-Glutamyl)-L-amino acid (R01262, EC 2.3.2.2). Catalysed by gamma-glutamyltranspeptidase / glutathione hydrolase: EN18_17875.
R-S-Glutathione <=> R-S-Cysteinylglycine. R-S-Glutathione + H2O <=> R-S-Cysteinylglycine + L-Glutamate (R03916, EC 2.3.2.2). Catalysed by gamma-glutamyltranspeptidase / glutathione hydrolase: EN18_17875.
R-S-Cysteinylglycine <=> S-Substituted L-cysteine. R-S-Cysteinylglycine + H2O <=> S-Substituted L-cysteine + Glycine (R04951, EC 3.4.11.1, 3.4.11.2, 3.4.11.23, 3.4.13.-). Catalysed by leucyl aminopeptidase: EN18_15560; aminopeptidase N: pepN; dipeptidase D: EN18_14485; PepB aminopeptidase: EN18_07160.
Glutathione disulfide <=> Glutathione. 2 Glutathione + NADP+ <=> Glutathione disulfide + NADPH + H+ (R00115, EC 1.8.1.7). Catalysed by glutathione reductase (NADPH): EN18_17845.
Glutathione disulfide <=> Glutathione. 2 Glutathione + ROOH <=> Glutathione disulfide + H2O + ROH (R12578, EC 1.11.1.27). Catalysed by glutathione-dependent peroxiredoxin: EN18_16215; glutaredoxin/glutathione-dependent peroxiredoxin: EN18_10025.
Pyridoxal <=> Pyridoxal phosphate. Pyridoxal phosphate + H2O <=> Pyridoxal + Orthophosphate (R00173, EC 3.1.3.74). Catalysed by pyridoxal phosphatase: EN18_04875; sugar-phosphatase / pyridoxal phosphatase: EN18_16900.
4-Hydroxy-2-oxoglutarate <=> Glyoxylate. 4-Hydroxy-2-oxoglutarate <=> Pyruvate + Glyoxylate (R00470, EC 4.1.3.42). Catalysed by 2-dehydro-3-deoxyphosphogluconate aldolase / (4S)-4-hydroxy-2-oxoglutarate aldolase: EN18_18300.
L-Asparagine <=> L-Aspartate. L-Asparagine + H2O <=> L-Aspartate + Ammonia (R00485, EC 3.5.1.1). Catalysed by L-asparaginase: ansA (EN18_13075); L-asparaginase / beta-aspartyl-peptidase: EN18_16050.
L-Asparagine <=> L-Aspartate. ATP + L-Aspartate + L-Glutamine + H2O <=> AMP + Diphosphate + L-Asparagine + L-Glutamate (R00578, EC 6.3.5.4). Catalysed by asparagine synthase (glutamine-hydrolysing): asnB (EN18_08285).
ITP <=> IDP. ITP + H2O <=> IDP + Orthophosphate (R00719, EC 3.6.1.73). Catalysed by inosine/xanthosine triphosphatase: yjjX (EN18_06910).
ITP <=> IMP. ITP + H2O <=> IMP + Diphosphate (R00720, EC 3.6.1.66). Catalysed by XTP/dITP diphosphohydrolase: EN18_19315; nucleoside triphosphate diphosphatase: EN18_15290.
ITP <=> IDP. ATP + IDP <=> ADP + ITP (R00722, EC 2.7.4.6). Catalysed by nucleoside-diphosphate kinase: EN18_07165.
Ethanol <=> Acetaldehyde. Ethanol + NAD+ <=> Acetaldehyde + NADH + H+ (R00754, EC 1.1.1.1). Catalysed by acetaldehyde dehydrogenase / alcohol dehydrogenase: EN18_13265.
D-Ribose <=> D-Ribose 5-phosphate. ATP + D-Ribose <=> ADP + D-Ribose 5-phosphate (R01051, EC 2.7.1.15). Catalysed by ribokinase: EN18_04370.
ADP-ribose <=> D-Ribose 5-phosphate. ADP-ribose + H2O <=> AMP + D-Ribose 5-phosphate (R01054, EC 3.6.1.13, 3.6.1.-). Catalysed by ADP-ribose diphosphatase: EN18_02175, nudF (EN18_15215); ADP compounds hydrolase: EN18_16605.
Butanal <=> Butanoyl-CoA. Butanal + CoA + NAD+ <=> Butanoyl-CoA + NADH + H+ (R01172, EC 1.2.1.10). Catalysed by acetaldehyde dehydrogenase / alcohol dehydrogenase: EN18_13265.
Cob(I)alamin <=> Cobamide coenzyme. ATP + Cob(I)alamin <=> Triphosphate + Cobamide coenzyme (R01492, EC 2.5.1.17). Catalysed by cob(I)alamin adenosyltransferase: EN18_08525.
Deoxycytidine <=> dCMP. dCMP + H2O <=> Deoxycytidine + Orthophosphate (R01664, EC 3.1.3.5, 3.1.3.89, 3.1.3.-). Catalysed by 5'-nucleotidase: EN18_01145; 5'/3'-nucleotidase: EN18_19625; 5'-deoxynucleotidase: EN18_12995; pyrimidine 5'-nucleotidase: EN18_01445; 5'-nucleotidase / UDP-sugar diphosphatase: ushA.
Pyridoxal <=> Pyridoxamine. Pyridoxamine + H2O + Oxygen <=> Pyridoxal + Ammonia + Hydrogen peroxide (R01710, EC 1.4.3.5). Catalysed by pyridoxamine 5'-phosphate oxidase: EN18_03615.
Pyridoxal <=> Pyridoxine. Pyridoxine + Oxygen <=> Pyridoxal + Hydrogen peroxide (R01711, EC 1.4.3.5). Catalysed by pyridoxamine 5'-phosphate oxidase: EN18_03615.
(R)-S-Lactoylglutathione <=> (R)-Lactate. (R)-S-Lactoylglutathione + H2O <=> Glutathione + (R)-Lactate (R01736, EC 3.1.2.6). Catalysed by hydroxyacylglutathione hydrolase: EN18_09640, EN18_14280.
O-Acetyl-L-homoserine <=> L-Homoserine. Acetyl-CoA + L-Homoserine <=> CoA + O-Acetyl-L-homoserine (R01776, EC 2.3.1.31). Catalysed by homoserine O-succinyltransferase/O-acetyltransferase: EN18_11250.
D-Glucosamine <=> D-Glucosamine 6-phosphate. ATP + D-Glucosamine <=> ADP + D-Glucosamine 6-phosphate (R01961, EC 2.7.1.8). Catalysed by glucosamine kinase: EN18_06020.
O-Acetyl-L-homoserine <=> L-Homocysteine. O-Acetyl-L-homoserine + Thiosulfate + Thioredoxin + H+ <=> L-Homocysteine + Sulfite + Thioredoxin disulfide + Acetate (R02026). Catalysed by cystathionine gamma-synthase: EN18_16415.
D-Mannitol 1-phosphate <=> D-Fructose 6-phosphate. D-Mannitol 1-phosphate + NAD+ <=> D-Fructose 6-phosphate + NADH + H+ (R00758, EC 1.1.1.17). Catalysed by mannitol-1-phosphate 5-dehydrogenase: EN18_03470.
Nicotinamide-beta-riboside <=> Nicotinamide. Nicotinamide-beta-riboside + Orthophosphate <=> Nicotinamide + alpha-D-Ribose 1-phosphate (R02294, EC 2.4.2.1). Catalysed by purine-nucleoside phosphorylase: deoD.
Nicotinamide-beta-riboside <=> Nicotinamide D-ribonucleotide. Nicotinamide D-ribonucleotide + H2O <=> Nicotinamide-beta-riboside + Orthophosphate (R02323, EC 3.1.3.5). Catalysed by 5'-nucleotidase: EN18_01145; 5'/3'-nucleotidase: EN18_19625; 5'-nucleotidase / UDP-sugar diphosphatase: ushA.
Nicotinamide D-ribonucleotide <=> NAD+. NAD+ + H2O <=> AMP + Nicotinamide D-ribonucleotide (R00103, EC 3.6.1.22, 3.6.1.9). Catalysed by NAD+ diphosphatase: EN18_18545; nucleoside triphosphate diphosphatase: EN18_15290.
Nicotinamide D-ribonucleotide <=> NAD+. ATP + Nicotinamide D-ribonucleotide <=> Diphosphate + NAD+ (R00137, EC 2.7.7.18). Catalysed by nicotinate-nucleotide adenylyltransferase: EN18_04715.
Nicotinamide D-ribonucleotide <=> Nicotinate D-ribonucleotide. Nicotinamide D-ribonucleotide + H2O <=> Nicotinate D-ribonucleotide + Ammonia (R02322, EC 3.5.1.42). Catalysed by nicotinamide-nucleotide amidase: EN18_19675.
Deoxycytidine <=> Deoxyuridine. Deoxycytidine + H2O <=> Deoxyuridine + Ammonia (R02485, EC 3.5.4.5). Catalysed by cytidine deaminase: EN18_09455.
Deoxyuridine <=> dUMP. ATP + Deoxyuridine <=> ADP + dUMP (R02099, EC 2.7.1.21). Catalysed by thymidine kinase: EN18_09150.
Deoxyuridine <=> dUMP. dUMP + H2O <=> Deoxyuridine + Orthophosphate (R02102, EC 3.1.3.5, 3.1.3.89, 3.1.3.-). Catalysed by 5'-nucleotidase: EN18_01145; 5'/3'-nucleotidase: EN18_19625; 5'-deoxynucleotidase: EN18_12995; pyrimidine 5'-nucleotidase: EN18_01445; 5'-nucleotidase / UDP-sugar diphosphatase: ushA.
Deoxyuridine <=> Uracil. Deoxyuridine + Orthophosphate <=> Uracil + 2-Deoxy-D-ribose 1-phosphate (R02484, EC 2.4.2.3, 2.4.2.4, 2.4.2.1). Catalysed by uridine phosphorylase: EN18_04390, EN18_08490; thymidine phosphorylase: EN18_14805; purine-nucleoside phosphorylase: deoD.
(R)-S-Lactoylglutathione <=> Methylglyoxal. (R)-S-Lactoylglutathione <=> Glutathione + Methylglyoxal (R02530, EC 4.4.1.5). Catalysed by lactoylglutathione lyase: EN18_08375.
Mannitol <=> D-Mannitol 1-phosphate. Protein N(pi)-phospho-L-histidine + Mannitol <=> Protein histidine + D-Mannitol 1-phosphate (R02704, EC 2.7.1.197). Catalysed by mannitol PTS system EIICBA or EIICB component: EN18_03465.
beta-D-Fructose 6-phosphate <=> alpha-D-Glucose 6-phosphate. alpha-D-Glucose 6-phosphate <=> beta-D-Fructose 6-phosphate (R02740, EC 5.3.1.9). Catalysed by glucose-6-phosphate isomerase: pgi.
2-Deoxy-D-ribose 1-phosphate <=> 2-Deoxy-D-ribose 5-phosphate (R02749, EC 5.4.2.7). Catalysed by phosphopentomutase: EN18_14800.
2-Deoxy-D-ribose 5-phosphate <=> D-Glyceraldehyde 3-phosphate. 2-Deoxy-D-ribose 5-phosphate <=> D-Glyceraldehyde 3-phosphate + Acetaldehyde (R01066, EC 4.1.2.4). Catalysed by deoxyribose-phosphate aldolase: EN18_14810.
2-Deoxy-D-ribose 5-phosphate <=> Deoxyribose. 2-Deoxy-D-ribose 5-phosphate + ADP <=> Deoxyribose + ATP (R02750, EC 2.7.1.15). Catalysed by ribokinase: EN18_04370.
3-Oxoacyl-[acyl-carrier protein] <=> (3R)-3-Hydroxyacyl-[acyl-carrier protein]. (3R)-3-Hydroxyacyl-[acyl-carrier protein] + NADP+ <=> 3-Oxoacyl-[acyl-carrier protein] + NADPH + H+ (R02767, EC 1.1.1.100). Catalysed by 3-oxoacyl-[acyl-carrier protein] reductase: fabG.
(3R)-3-Hydroxyacyl-[acyl-carrier protein] <=> trans-2,3-Dehydroacyl-[acyl-carrier protein]. (3R)-3-Hydroxyacyl-[acyl-carrier protein] <=> trans-2,3-Dehydroacyl-[acyl-carrier protein] + H2O (R10208, EC 4.2.1.59). Catalysed by 3-hydroxyacyl-[acyl-carrier protein] dehydratase / trans-2-decenoyl-[acyl-carrier protein] isomerase: EN18_10625; 3-hydroxyacyl-[acyl-carrier-protein] dehydratase: EN18_14340.
UDP-N-acetylmuramoyl-L-alanine <=> UDP-N-acetylmuramoyl-L-alanyl-D-glutamate. ATP + UDP-N-acetylmuramoyl-L-alanine + D-Glutamate <=> ADP + Orthophosphate + UDP-N-acetylmuramoyl-L-alanyl-D-glutamate (R02783, EC 6.3.2.9). Catalysed by UDP-N-acetylmuramoylalanine--D-glutamate ligase: murD (EN18_15060).
UDP-N-acetylmuramoyl-L-alanyl-gamma-D-glutamyl-L-lysine <=> UDPMurNAc(oyl-L-Ala-D-gamma-Glu-L-Lys-D-Ala-D-Ala). ATP + UDP-N-acetylmuramoyl-L-alanyl-gamma-D-glutamyl-L-lysine + D-Alanyl-D-alanine <=> ADP + Orthophosphate + UDPMurNAc(oyl-L-Ala-D-gamma-Glu-L-Lys-D-Ala-D-Ala) (R04573, EC 6.3.2.10). Catalysed by UDP-N-acetylmuramoyl-tripeptide--D-alanyl-D-alanine ligase: murF.
UDPMurNAc(oyl-L-Ala-D-gamma-Glu-L-Lys-D-Ala-D-Ala) <=> MurAc(oyl-L-Ala-D-gamma-Glu-L-Lys-D-Ala-D-Ala)-diphospho-undecaprenol. UDPMurNAc(oyl-L-Ala-D-gamma-Glu-L-Lys-D-Ala-D-Ala) + di-trans,poly-cis-Undecaprenyl phosphate <=> UMP + MurAc(oyl-L-Ala-D-gamma-Glu-L-Lys-D-Ala-D-Ala)-diphospho-undecaprenol (R05629, EC 2.7.8.13). Catalysed by phospho-N-acetylmuramoyl-pentapeptide-transferase: mraY.
MurAc(oyl-L-Ala-D-gamma-Glu-L-Lys-D-Ala-D-Ala)-diphospho-undecaprenol <=> Undecaprenyl-diphospho-N-acetylmuramoyl-(N-acetylglucosamine)-L-alanyl-gamma-D-glutamyl-L-lysyl-D-alanyl-D-alanine. MurAc(oyl-L-Ala-D-gamma-Glu-L-Lys-D-Ala-D-Ala)-diphospho-undecaprenol + UDP-N-acetyl-alpha-D-glucosamine <=> Undecaprenyl-diphospho-N-acetylmuramoyl-(N-acetylglucosamine)-L-alanyl-gamma-D-glutamyl-L-lysyl-D-alanyl-D-alanine + UDP (R05662, EC 2.4.1.227). Catalysed by UDP-N-acetylglucosamine--N-acetylmuramyl-(pentapeptide) pyrophosphoryl-undecaprenol N-acetylglucosamine transferase: murG.
XTP <=> Xanthosine 5'-phosphate. XTP + H2O <=> Xanthosine 5'-phosphate + Diphosphate (R02720, EC 3.6.1.66). Catalysed by XTP/dITP diphosphohydrolase: EN18_19315.
Pantetheine <=> Pantetheine 4'-phosphate. ATP + Pantetheine <=> ADP + Pantetheine 4'-phosphate (R02971, EC 2.7.1.33). Catalysed by type I pantothenate kinase: EN18_18470.
UDP-N-acetylmuramoyl-L-alanine <=> UDP-N-acetylmuramate. ATP + UDP-N-acetylmuramate + L-Alanine <=> ADP + Orthophosphate + UDP-N-acetylmuramoyl-L-alanine (R03193, EC 6.3.2.8). Catalysed by UDP-N-acetylmuramate--alanine ligase: murC (EN18_15045).
O-Acetyl-L-homoserine <=> L-Cystathionine. O-Acetyl-L-homoserine + L-Cysteine <=> L-Cystathionine + Acetate (R03217, EC 2.5.1.48). Catalysed by cystathionine gamma-synthase: EN18_16415.
2',3'-Cyclic AMP <=> 3'-AMP. 2',3'-Cyclic AMP + H2O <=> 3'-AMP (R03537, EC 3.1.4.16). Catalysed by 2',3'-cyclic-nucleotide 2'-phosphodiesterase / 3'-nucleotidase: EN18_15115, cpdB (EN18_15845).
3'-AMP <=> Adenosine. 3'-AMP + H2O <=> Adenosine + Orthophosphate (R01562, EC 3.1.3.6). Catalysed by 2',3'-cyclic-nucleotide 2'-phosphodiesterase / 3'-nucleotidase: EN18_15115, cpdB; 5'/3'-nucleotidase: EN18_19625.
2',3'-Cyclic UMP <=> 3'-UMP. 2',3'-Cyclic UMP + H2O <=> 3'-UMP (R03538, EC 3.1.4.16). Catalysed by 2',3'-cyclic-nucleotide 2'-phosphodiesterase / 3'-nucleotidase: EN18_15115, cpdB.
3'-UMP <=> Uridine. 3'-UMP + H2O <=> Uridine + Orthophosphate (R01877, EC 3.1.3.6). Catalysed by 2',3'-cyclic-nucleotide 2'-phosphodiesterase / 3'-nucleotidase: EN18_15115, cpdB; 5'/3'-nucleotidase: EN18_19625.
Carbamate <=> Carbamoyl phosphate. ATP + Carbamate <=> ADP + Carbamoyl phosphate (R01395, EC 6.3.5.5). Catalysed by carbamoyl-phosphate synthase large subunit: carB; carbamoyl-phosphate synthase small subunit: EN18_14995.
Glutaminyl-tRNA <=> L-Glutamine. ATP + L-Glutamine + tRNA(Gln) <=> AMP + Diphosphate + Glutaminyl-tRNA (R03652, EC 6.1.1.18). Catalysed by glutaminyl-tRNA synthetase: EN18_08310.
Phylloquinone <=> Phylloquinol. Phylloquinone + NADH + H+ <=> Phylloquinol + NAD+ (R03816, EC 1.6.5.2). Catalysed by NAD(P)H dehydrogenase (quinone): EN18_13885.
2',3'-Cyclic CMP <=> 3'-CMP. 2',3'-Cyclic CMP + H2O <=> 3'-CMP (R03929, EC 3.1.4.16). Catalysed by 2',3'-cyclic-nucleotide 2'-phosphodiesterase / 3'-nucleotidase: EN18_15115, cpdB.
3'-CMP <=> Cytidine. 3'-CMP + H2O <=> Cytidine + Orthophosphate (R02370, EC 3.1.3.6). Catalysed by 2',3'-cyclic-nucleotide 2'-phosphodiesterase / 3'-nucleotidase: EN18_15115, cpdB; 5'/3'-nucleotidase: EN18_19625.
3-Hydroxyisovaleryl-CoA <=> 3-Methylcrotonyl-CoA. 3-Hydroxyisovaleryl-CoA <=> 3-Methylcrotonyl-CoA + H2O (R04137, EC 4.2.1.17). Catalysed by 3-hydroxyacyl-CoA dehydrogenase / enoyl-CoA hydratase / 3-hydroxybutyryl-CoA epimerase: fadJ; 3-hydroxyacyl-CoA dehydrogenase / enoyl-CoA hydratase / 3-hydroxybutyryl-CoA epimerase / enoyl-CoA isomerase: fadB.
2-Aminoethylphosphonate <=> Phosphonoacetaldehyde. 2-Aminoethylphosphonate + Pyruvate <=> Phosphonoacetaldehyde + L-Alanine (R04152, EC 2.6.1.37). Catalysed by 2-aminoethylphosphonate-pyruvate transaminase: EN18_01425.
Globoside <=> alpha-D-Galactosyl-(1->4)-beta-D-galactosyl-(1->4)-beta-D-glucosyl-(1<->1)-ceramide. alpha-D-Galactosyl-(1->4)-beta-D-galactosyl-(1->4)-beta-D-glucosyl-(1<->1)-ceramide + N-Acetyl-D-galactosamine <=> Globoside + H2O (R04184, EC 3.2.1.52). Catalysed by hexosaminidase: EN18_06015, EN18_14195.
alpha-D-Galactosyl-(1->4)-beta-D-galactosyl-(1->4)-beta-D-glucosyl-(1<->1)-ceramide <=> Lactosylceramide. alpha-D-Galactosyl-(1->4)-beta-D-galactosyl-(1->4)-beta-D-glucosyl-(1<->1)-ceramide + H2O <=> D-Galactose + Lactosylceramide (R03618, EC 3.2.1.22). Catalysed by alpha-galactosidase: EN18_11640.
(2S,3S)-3-Hydroxy-2-methylbutanoyl-CoA <=> 2-Methylacetoacetyl-CoA. (2S,3S)-3-Hydroxy-2-methylbutanoyl-CoA + NAD+ <=> 2-Methylacetoacetyl-CoA + NADH + H+ (R04203, EC 1.1.1.35). Catalysed by 3-hydroxyacyl-CoA dehydrogenase / enoyl-CoA hydratase / 3-hydroxybutyryl-CoA epimerase: fadJ; 3-hydroxyacyl-CoA dehydrogenase / enoyl-CoA hydratase / 3-hydroxybutyryl-CoA epimerase / enoyl-CoA isomerase: fadB.
(2S,3S)-3-Hydroxy-2-methylbutanoyl-CoA <=> 2-Methylbut-2-enoyl-CoA. (2S,3S)-3-Hydroxy-2-methylbutanoyl-CoA <=> 2-Methylbut-2-enoyl-CoA + H2O (R04204, EC 4.2.1.17). Catalysed by 3-hydroxyacyl-CoA dehydrogenase / enoyl-CoA hydratase / 3-hydroxybutyryl-CoA epimerase: fadJ; 3-hydroxyacyl-CoA dehydrogenase / enoyl-CoA hydratase / 3-hydroxybutyryl-CoA epimerase / enoyl-CoA isomerase: fadB.
N-Acetyl-D-galactosaminyl-(N-acetylneuraminyl)-D-galactosyl-D-glucosylceramide <=> GM3. N-Acetyl-D-galactosaminyl-(N-acetylneuraminyl)-D-galactosyl-D-glucosylceramide + H2O <=> GM3 + N-Acetyl-D-galactosamine (R04586, EC 3.2.1.52). Catalysed by hexosaminidase: EN18_06015, EN18_14195.
L-Selenocysteine <=> L-Selenocystathionine. O-Phosphorylhomoserine + L-Selenocysteine <=> L-Selenocystathionine + Orthophosphate (R04944, EC 2.5.1.48). Catalysed by cystathionine gamma-synthase: EN18_16415.
L-Selenocystathionine <=> Selenohomocysteine. L-Selenocystathionine + H2O <=> Selenohomocysteine + Ammonia + Pyruvate (R04941, EC 4.4.1.13). Catalysed by cysteine-S-conjugate beta-lyase: EN18_11545.
Selenohomocysteine <=> L-Selenomethionine. Selenohomocysteine + 5-Methyltetrahydropteroyltri-L-glutamate <=> L-Selenomethionine + Tetrahydropteroyltri-L-glutamate (R09365, EC 2.1.1.13, 2.1.1.14). Catalysed by 5-methyltetrahydrofolate--homocysteine methyltransferase: EN18_18945; 5-methyltetrahydropteroyltriglutamate--homocysteine methyltransferase: EN18_11710.
L-Selenomethionine <=> Selenomethionyl-tRNA(Met). ATP + L-Selenomethionine + tRNA(Met) <=> AMP + Diphosphate + Selenomethionyl-tRNA(Met) (R04773, EC 6.1.1.10). Catalysed by methionyl-tRNA synthetase: metG (EN18_08500).
L-Selenocysteine <=> L-Selenocystathionine. O-Succinyl-L-homoserine + L-Selenocysteine <=> L-Selenocystathionine + Succinate (R04946, EC 2.5.1.48). Catalysed by cystathionine gamma-synthase: EN18_16415.
GA2 <=> Lactosylceramide. GA2 + H2O <=> Lactosylceramide + N-Acetyl-D-galactosamine (R03492, EC 3.2.1.52). Catalysed by hexosaminidase: EN18_06015, EN18_14195.
2',3'-Cyclic GMP <=> Guanosine 3'-phosphate. 2',3'-Cyclic GMP + H2O <=> Guanosine 3'-phosphate (R05135, EC 3.1.4.16). Catalysed by 2',3'-cyclic-nucleotide 2'-phosphodiesterase / 3'-nucleotidase: EN18_15115, cpdB.
Guanosine 3'-phosphate <=> Guanosine. Guanosine 3'-phosphate + H2O <=> Guanosine + Orthophosphate (R02148, EC 3.1.3.6). Catalysed by 2',3'-cyclic-nucleotide 2'-phosphodiesterase / 3'-nucleotidase: EN18_15115, cpdB; 5'/3'-nucleotidase: EN18_19625.
trans-3-Chloroallyl aldehyde <=> trans-3-Chloro-2-propene-1-ol. trans-3-Chloro-2-propene-1-ol + NAD+ <=> trans-3-Chloroallyl aldehyde + NADH + H+ (R05233, EC 1.1.1.1). Catalysed by acetaldehyde dehydrogenase / alcohol dehydrogenase: EN18_13265.
cis-3-Chloroallyl aldehyde <=> cis-3-Chloro-2-propene-1-ol. cis-3-Chloro-2-propene-1-ol + NAD+ <=> cis-3-Chloroallyl aldehyde + NADH + H+ (R05234, EC 1.1.1.1). Catalysed by acetaldehyde dehydrogenase / alcohol dehydrogenase: EN18_13265.
Reduced riboflavin <=> Riboflavin. Reduced riboflavin + NADP+ <=> Riboflavin + NADPH + H+ (R05707, EC 1.5.1.41). Catalysed by NAD(P)H-flavin reductase: fre.
L-Allothreonine <=> Glycine. L-Allothreonine <=> Glycine + Acetaldehyde (R06171, EC 4.1.2.48). Catalysed by threonine aldolase: EN18_02180.
(R)-Lipoate <=> Lipoyl-AMP. ATP + (R)-Lipoate <=> Diphosphate + Lipoyl-AMP (R07770, EC 6.3.1.20). Catalysed by lipoate---protein ligase: lplA.
Reduced riboflavin <=> Riboflavin. Reduced riboflavin + NAD+ <=> Riboflavin + NADH + H+ (R09750, EC 1.5.1.41). Catalysed by NAD(P)H-flavin reductase: fre.
(S)-2-Aminobutanoate <=> 2-Oxobutanoate. (S)-2-Aminobutanoate + 2-Oxoglutarate <=> 2-Oxobutanoate + L-Glutamate (R10991, EC 2.6.1.42). Catalysed by branched-chain amino acid aminotransferase: EN18_17410.
(S)-2-Aminobutanoate <=> gamma-L-Glutamyl-L-2-aminobutyrate. ATP + L-Glutamate + (S)-2-Aminobutanoate <=> ADP + Orthophosphate + gamma-L-Glutamyl-L-2-aminobutyrate (R10993, EC 6.3.2.2). Catalysed by glutamate---cysteine ligase: EN18_19780.
gamma-L-Glutamyl-L-2-aminobutyrate <=> Ophthalmate. ATP + gamma-L-Glutamyl-L-2-aminobutyrate + Glycine <=> ADP + Orthophosphate + Ophthalmate (R10994, EC 6.3.2.3). Catalysed by glutathione synthase: EN18_19375.
(R)-Lipoate <=> Enzyme N6-(lipoyl)lysine. ATP + (R)-Lipoate + [Lipoyl-carrier protein]-L-lysine <=> Protein N6-(lipoyl)lysine + AMP + Diphosphate (R11143, EC 6.3.1.20). Catalysed by lipoate---protein ligase: lplA.
Oxamate <=> Oxalate. Oxamate + H2O <=> Oxalate + Ammonia (R11617, EC 3.5.1.126). Catalysed by oxamate amidohydrolase: EN18_01205.
H. pylori KDO2-lipid IVA <=> Stearoyl-KDO2-lipid IVA. Octadecanoyl-[acyl-carrier protein] + H. pylori KDO2-lipid IVA <=> Stearoyl-KDO2-lipid IVA + Acyl-carrier protein (R12193, EC 2.3.1.-). Catalysed by Kdo2-lipid IVA lauroyltransferase/acyltransferase: EN18_17965.
Acyl-[acyl-carrier protein] <=> Acyl phosphate. Acyl-[acyl-carrier protein] + Orthophosphate <=> Acyl phosphate + Acyl-carrier protein (R12240, EC 2.3.1.274). Catalysed by phosphate acyltransferase: EN18_13220.
(R)-Lipoate <=> Lipoylprotein. ATP + (R)-Lipoate + Glycine cleavage system H <=> Lipoylprotein + AMP + Diphosphate (R12433, EC 6.3.1.20). Catalysed by lipoate---protein ligase: lplA.
Dihydrolipoate <=> Dihydrolipoyl-AMP. ATP + Dihydrolipoate <=> Dihydrolipoyl-AMP + Diphosphate (R12434). Catalysed by lipoate---protein ligase: lplA.
Acyl-[acyl-carrier protein] + Malonyl-[acyl-carrier protein] <=> 3-Oxoacyl-[acyl-carrier protein] + CO2 + Acyl-carrier protein (R02768, EC 2.3.1.179, 2.3.1.41). Catalysed by 3-oxoacyl-[acyl-carrier-protein] synthase I: EN18_13630; 3-oxoacyl-[acyl-carrier-protein] synthase II: EN18_13195.

## Other genes on the map
EN18_10435: cbb3-type cytochrome c oxidase subunit I [K00404; EC 7.1.1.9]
EN18_10430: hypothetical protein [K00405]
EN18_10420: cytochrome Cbb3 [K00406]
EN18_10425: cytochrome C oxidase [K00407]
EN18_19855: ubiquinol-cytochrome C reductase [K00411; EC 7.1.1.8]
EN18_19860: cytochrome B [K00412]
EN18_19865: cytochrome C [K00413]
EN18_12340: membrane protein [K00424; EC 7.1.1.7]
EN18_17565: ATP synthase F0F1 subunit A [K02108]
EN18_17575: ATP F0F1 synthase subunit B [K02109]
EN18_17570: ATP synthase F0F1 subunit C [K02110]
